A KEGG organism pathway
Organism: Leptolyngbya sp. 15MV (Prokaryotes > Bacteria > Cyanobacteriota > Leptolyngbya)
Projected from a reference pathway through KEGG orthologs, so not all of it need apply to this organism.
Only part of this genome's gene assignments is listed here.

Reactions:
  3-[(3aS,4S,5R,7aS)-5-Hydroxy-7a-methyl-1-oxooctahydro-1H-inden-4-yl]-3-hydroxypropanoyl-CoA <=> 3-[(3aS,4S,5R,7aS)-5-Hydroxy-7a-methyl-1-oxooctahydro-1H-inden-4-yl]-3-oxopropanoyl-CoA (R13478). Catalysed by 3-hydroxyl acyl-CoA dehydrogenase: J4558_07780.
  (3aS,4S,5R,7aS)-5-Hydroxy-7a-methyl-1-oxooctahydro-1H-indene-4-carboxyl-CoA <=> (7aS)-7a-Methyl-1,5-dioxo-2,3,5,6,7,7a-hexahydro-1H-indene-4-carboxyl-CoA (R13480). Catalysed by acyl-CoA dehydrogenase: J4558_19980.
  (2E)-7-Carboxy-4-methyl-5-oxohept-2-enoyl-CoA => 7-Carboxy-3-hydroxy-4-methyl-5-oxoheptanoyl-CoA. (2E)-7-Carboxy-4-methyl-5-oxohept-2-enoyl-CoA + H2O <=> 7-Carboxy-3-hydroxy-4-methyl-5-oxoheptanoyl-CoA (R13485, EC 4.2.1.-). Catalysed by enoyl-CoA hydratase: J4558_19975.
  (25R)-3-Oxocholest-4-en-26-oyl-CoA <=> (25S)-3-Oxocholest-4-en-26-oyl-CoA (R13462, EC 5.1.99.4). Catalysed by alpha-methylacyl-CoA racemase: J4558_14240.

This pathway is Steroid degradation - Leptolyngbya sp. 15MV.
KEGG pathway lepv00984
Class: Metabolism > Xenobiotics biodegradation and metabolism
